AGORA2 Enterococcus faecalis ERV65: Citric acid cycle
Organism: Enterococcus faecalis ERV65
5 reactions and 7 genes.

reaction | equation | compartment | EC | gene rule | PMID
Citrate Lyase | Citrate => Acetate + Oxaloacetate | cytosol | 4.1.3.6 | HMPREF1337_RS17610 or HMPREF1337_RS17605 or HMPREF1337_RS17615 | -
Malate Dehydrogenase | L-malate + NAD+ <=> H+ + NADH + Oxaloacetate | cytosol | 1.1.1.299, 1.1.1.37 | 1134794.3.529_38.peg | -
ITP oxaloacetate carboxy lyase adding ITP phosphoenolpyruvate forming, irreversible | ITP(3-) + Oxaloacetate => CO2 + IDP(3-) + Phosphoenolpyruvate | cytosol | - | WP_002359573.1 or HMPREF1337_RS06975 | -
fumarate reductase | Fumarate + Ubiquinol-8 => Ubiquinone-8 + Succinate | cytosol | 1.3.99.1 | - | -
succinate dehydrogenase | FAD + Succinate <=> FADH2 + Fumarate | cytosol | 1.3.5.2 | HMPREF1337_RS07435 | -